Alanine, aspartate and glutamate metabolism in Burkholderia cepacia (strain J2315 / LMG 16656)
Subsystem of Path2Models BMID000000141094, a genome-scale metabolic model of Burkholderia cepacia (strain J2315 / LMG 16656). It holds 32 reactions and 78 genes.
The model assigns no subsystems; reactions are grouped by the KEGG pathway of their KEGG reaction, so a group may be only a fragment of its pathway. Arrows are two-way because the pipeline did not curate directions.

1. 5-phosphoribosylamine:diphosphate phospho-alpha-D-ribosyltransferase (glutamate-amidating), EC 2.4.2.14
   H2O + L-glutamine zwitterion + 5-phosphoribosyl diphosphate ⇌ diphosphate(3-) + 5-phosphonato-D-ribosylaminium(1-) + L-glutamate  (intracellular)
   Genes: BCAM0998 or MetaCyc_GJI4_4621_MONOMER

2. hydrogen-carbonate:L-glutamine amido-ligase (ADP-forming, carbamate-phosphorylating), EC 6.3.5.5
   H2O + 2 ATP + L-glutamine zwitterion + bicarbonate ⇌ 2 H(+) + carbamoyl phosphate(2-) + 2 ADP + L-glutamate + phosphate  (intracellular)
   Genes: BCAL1260 or BCAL1262 or MetaCyc_GJI4_1290_MONOMER or MetaCyc_GJI4_1292_MONOMER

3. carbamoyl-phosphate:L-aspartate carbamoyltransferase, EC 2.1.3.2
   H(+) + N-carbamoyl-L-aspartate(2-) + phosphate ⇌ carbamoyl phosphate(2-) + L-aspartate(1-)  (intracellular)
   Genes: BCAL3139 or BCAM2006 or MetaCyc_GJI4_5636_MONOMER or MetaCyc_GJI4_3219_MONOMER

4. IMP:L-aspartate ligase (GDP-forming), EC 6.3.4.4
   H(+) + IMP(2-) + L-aspartate(1-) + GTP ⇌ 2 H(+) + GDP(2-) + N(6)-(1,2-dicarboxylatoethyl)-AMP(4-) + phosphate  (intracellular)
   Genes: BCAL1873 or BCAS0771 or MetaCyc_GJI4_7259_MONOMER or MetaCyc_GJI4_1907_MONOMER

5. N6-(1,2-dicarboxyethyl)AMP AMP-lyase (fumarate-forming), EC 4.3.2.2
   AMP + fumarate(2-) ⇌ N(6)-(1,2-dicarboxylatoethyl)-AMP(4-)  (intracellular)
   Genes: BCAL3361 or MetaCyc_GJI4_3441_MONOMER

6. L-aspartate:L-glutamine amido-ligase (AMP-forming), EC 6.3.5.4
   H2O + ATP + L-glutamine zwitterion + L-aspartate(1-) ⇌ H(+) + diphosphate(3-) + AMP + L-asparagine zwitterion + L-glutamate  (intracellular)
   Genes: BCAM2044 or BCAL1953 or BCAL0290 or BCAS0734 or MetaCyc_GJI4_5673_MONOMER or MetaCyc_GJI4_1873_MONOMER

7. L-Asparagine amidohydrolase, EC 3.5.1.1, 3.5.1.38, 3.5.5.4
   NH4(+) + L-aspartate(1-) ⇌ L-asparagine zwitterion + H2O  (intracellular)
   Genes: BCAL1953 or BCAM2044 or MetaCyc_GJI4_4812_MONOMER or MetaCyc_GJI4_4916_MONOMER or MetaCyc_GJI4_1989_MONOMER

8. L-aspartate:ammonia ligase (AMP-forming), EC 6.3.1.1, 6.3.5.4
   H(+) + diphosphate(3-) + AMP + L-asparagine zwitterion ⇌ NH4(+) + ATP + L-aspartate(1-)  (intracellular)
   Genes: BCAL1953 or BCAM2044 or MetaCyc_GJI4_5673_MONOMER or MetaCyc_GJI4_1873_MONOMER

9. aspartate racemase, EC 5.1.1.13
   D-aspartate(1-) ⇌ L-aspartate(1-)  (intracellular)
   Genes: BCAL2215

10. L-Aspartic acid:oxygen oxidoreductase (deaminating), EC 1.4.3.15, 1.4.3.16, 1.4.3.2
   H2O + dioxygen + L-aspartate(1-) ⇌ NH4(+) + hydrogen peroxide + oxaloacetate  (intracellular)
   Genes: BCAL2716

11. L-Aspartate ammonia-lyase, EC 3.5.1.38, 4.3.1.1
   NH4(+) + fumarate(2-) ⇌ L-aspartate(1-)  (intracellular)
   Genes: BCAM1190 or MetaCyc_GJI4_4814_MONOMER

12. L-Citrulline:L-aspartate ligase (AMP-forming), EC 6.3.4.5
   H(+) + diphosphate(3-) + AMP + (N(omega)-L-arginino)succinate(1-) ⇌ L-citrulline zwitterion + ATP + L-aspartate(1-)  (intracellular)
   Genes: BCAM0746 or MetaCyc_GJI4_4370_MONOMER

13. L-alanine:oxaloacetate aminotransferase, EC 2.6.1.12
   pyruvate + L-aspartate(1-) ⇌ L-alanine zwitterion + oxaloacetate  (intracellular)
   Genes: BCAL1927 or BCAM1353

14. L-Alanine:2-oxoglutarate aminotransferase, EC 2.6.1.2
   pyruvate + L-glutamate ⇌ 2-oxoglutarate + L-alanine zwitterion  (intracellular)
   Genes: BCAL1927 or BCAM1353

15. L-Glutamate:NADP+ oxidoreductase (transaminating), EC 1.4.1.13
   H(+) + 2-oxoglutarate + L-glutamine zwitterion + NADPH ⇌ NADP(+) + 2 L-glutamate  (intracellular)
   Genes: BCAL0290 or BCAS0734 or BCAL3359 or BCAM1822 or BCAM2044 or MetaCyc_GJI4_3409_MONOMER or MetaCyc_GJI4_311_MONOMER

16. L-glutamate:NAD+ oxidoreductase (transaminating), EC 1.4.1.14
   H(+) + NADH(2-) + 2-oxoglutarate + L-glutamine zwitterion ⇌ NAD(+) + 2 L-glutamate  (intracellular)
   Genes: BCAL0290 or BCAS0734 or BCAL3359 or BCAM1822 or BCAM2044 or MetaCyc_GJI4_3409_MONOMER

17. L-glutamate:NAD+ oxidoreductase (deaminating), EC 1.4.1.2, 1.4.1.3, 1.4.1.4
   H2O + NAD(+) + L-glutamate ⇌ H(+) + NADH(2-) + NH4(+) + 2-oxoglutarate  (intracellular)
   Genes: BCAM1822 or BCAL3359 or BCAL0290 or BCAS0734 or MetaCyc_GJI4_5452_MONOMER

18. L-Glutamate:NADP+ oxidoreductase (deaminating), EC 1.4.1.13, 1.4.1.2, 1.4.1.3, 1.4.1.4
   H2O + NADP(+) + L-glutamate ⇌ H(+) + NH4(+) + 2-oxoglutarate + NADPH  (intracellular)
   Genes: BCAL3359 or BCAL0290 or BCAM1822 or BCAS0734 or MetaCyc_GJI4_3409_MONOMER or MetaCyc_GJI4_311_MONOMER or MetaCyc_GJI4_3439_MONOMER

19. 4-aminobutanoate:2-oxoglutarate aminotransferase, EC 2.6.1.19
   4-oxobutanoate + L-glutamate ⇌ 4-aminobutanoate + 2-oxoglutarate  (intracellular)
   Genes: BCAM2561 or MetaCyc_GJI4_6203_MONOMER

20. 4-aminobutyrate transaminase (pyruvate dependent), EC 2.6.1.-, 2.6.1.96
   4-oxobutanoate + L-alanine zwitterion ⇌ 4-aminobutanoate + pyruvate  (intracellular)
   Genes: BCAM2561

21. L-Alanine:NAD+ oxidoreductase (deaminating), EC 1.4.1.1
   H2O + L-alanine zwitterion + NAD(+) ⇌ H(+) + NADH(2-) + NH4(+) + pyruvate  (intracellular)
   Genes: BCAM1353 or BCAL1927 or MetaCyc_GJI4_4979_MONOMER

22. Succinate-semialdehyde:NAD+ oxidoreductase, EC 1.2.1.16, 1.2.1.24
   2 H(+) + NADH(2-) + succinate(2-) ⇌ 4-oxobutanoate + H2O + NAD(+)  (intracellular)
   Genes: BCAM1542 or BCAM2562 or BCAS0381

23. (S)-1-pyrroline-5-carboxylate:NAD+ oxidoreductase, EC 1.5.1.-, 1.5.1.12
   2 H2O + (S)-1-pyrroline-5-carboxylate + NAD(+) ⇌ H(+) + NADH(2-) + L-glutamate  (intracellular)
   Genes: BCAL0042 or MetaCyc_GJI4_43_MONOMER

24. L-Glutamate:ammonia ligase (ADP-forming), EC 6.3.1.2
   H(+) + L-glutamine zwitterion + ADP + phosphate ⇌ NH4(+) + ATP + L-glutamate  (intracellular)
   Genes: BCAL0600 or BCAL2224 or BCAL2238 or BCAM2094 or BCAM2176 or MetaCyc_GJI4_628_MONOMER or MetaCyc_GJI4_2285_MONOMER or MetaCyc_GJI4_2270_MONOMER

25. L-Glutamine amidohydrolase, EC 1.4.1.13, 1.4.7.1, 3.5.1.2, 3.5.1.38, 4.3.3.6, 6.3.5.4, 6.3.5.5
   H2O + L-glutamine zwitterion ⇌ NH4(+) + L-glutamate  (intracellular)
   Genes: BCAM2176 or BCAL0600 or BCAL2224 or BCAL2238 or BCAM2094 or MetaCyc_GJI4_5673_MONOMER or MetaCyc_GJI4_1873_MONOMER or MetaCyc_GJI4_3409_MONOMER or MetaCyc_GJI4_5805_MONOMER or MetaCyc_GJI4_310_MONOMER or MetaCyc_GJI4_311_MONOMER or MetaCyc_GJI4_1290_MONOMER or MetaCyc_GJI4_1292_MONOMER

26. (S)-1-pyrroline-5-carboxylate:NADP+ oxidoreductase, EC 1.5.1.12
   2 H2O + (S)-1-pyrroline-5-carboxylate + NADP(+) ⇌ H(+) + NADPH + L-glutamate  (intracellular)
   Genes: BCAL0042

27. L-glutamine:D-fructose-6-phosphate isomerase (deaminating), EC 2.6.1.16
   L-glutamine zwitterion + beta-D-fructofuranose 6-phosphate(2-) ⇌ 2-ammonio-2-deoxy-D-glucopyranose 6-phosphate(1-) + L-glutamate  (intracellular)
   Genes: BCAL0611 or BCAL0779 or BCAL1321 or BCAM0478 or BCAM1224 or MetaCyc_GJI4_4099_MONOMER or MetaCyc_GJI4_4848_MONOMER or MetaCyc_GJI4_639_MONOMER or MetaCyc_GJI4_1344_MONOMER

28. L-Aspartate:2-oxoglutarate aminotransferase, EC 2.6.1.1
   oxaloacetate + L-glutamate ⇌ 2-oxoglutarate + L-aspartate(1-)  (intracellular)
   Genes: BCAL1927 or MetaCyc_GJI4_1528_MONOMER or MetaCyc_GJI4_6857_MONOMER

29. N-Acetyl-L-aspartate amidohydrolase, EC 3.5.1.15
   H2O + N-acetyl-L-aspartate(2-) ⇌ acetate + L-aspartate(1-)  (intracellular)
   Genes: MetaCyc_GJI4_6508_MONOMER or MetaCyc_GJI4_6590_MONOMER or MetaCyc_GJI4_5181_MONOMER or MetaCyc_GJI4_6212_MONOMER or MetaCyc_GJI4_6262_MONOMER

30. Succinate-semialdehyde:NADP+ oxidoreductase, EC 1.2.1.16, 1.2.1.79
   2 H(+) + succinate(2-) + NADPH ⇌ 4-oxobutanoate + H2O + NADP(+)  (intracellular)
   Genes: BCAM1542 or BCAM2562 or BCAS0381 or MetaCyc_GJI4_6510_MONOMER or MetaCyc_GJI4_6863_MONOMER or MetaCyc_GJI4_6204_MONOMER

31. L-Alanine:glyoxylate aminotransferase, EC 2.6.1.44
   pyruvate + glycine ⇌ L-alanine zwitterion + glyoxylate  (intracellular)
   Genes: BCAL1927 or BCAM1353

32. 2-(Nomega-L-arginino)succinate arginine-lyase (fumarate-forming), EC 4.3.2.1
   L-argininium(1+) + fumarate(2-) ⇌ (N(omega)-L-arginino)succinate(1-)  (intracellular)
   Genes: BCAL2638 or MetaCyc_GJI4_2693_MONOMER

Genes: BCAM0998, MetaCyc_GJI4_4621_MONOMER, BCAL3361, MetaCyc_GJI4_3441_MONOMER, BCAL1873, BCAS0771, MetaCyc_GJI4_7259_MONOMER, MetaCyc_GJI4_1907_MONOMER, BCAL1260, BCAL1262, MetaCyc_GJI4_1290_MONOMER, MetaCyc_GJI4_1292_MONOMER, BCAL3139, BCAM2006, MetaCyc_GJI4_5636_MONOMER, MetaCyc_GJI4_3219_MONOMER, BCAM2044, BCAL1953, BCAL0290, BCAS0734, MetaCyc_GJI4_5673_MONOMER, MetaCyc_GJI4_1873_MONOMER, MetaCyc_GJI4_4812_MONOMER, MetaCyc_GJI4_4916_MONOMER, MetaCyc_GJI4_1989_MONOMER, BCAL2215, BCAL2716, BCAM0746, MetaCyc_GJI4_4370_MONOMER, BCAM1190, MetaCyc_GJI4_4814_MONOMER, BCAL2638, MetaCyc_GJI4_2693_MONOMER, BCAL1927, BCAM1353, MetaCyc_GJI4_4979_MONOMER, BCAM1542, BCAM2562, BCAS0381, MetaCyc_GJI4_6510_MONOMER, MetaCyc_GJI4_6863_MONOMER, MetaCyc_GJI4_6204_MONOMER, BCAL3359, BCAM1822, MetaCyc_GJI4_3409_MONOMER, MetaCyc_GJI4_311_MONOMER, MetaCyc_GJI4_5452_MONOMER, MetaCyc_GJI4_3439_MONOMER, BCAM2561, MetaCyc_GJI4_6203_MONOMER, BCAL0600, BCAL2224, BCAL2238, BCAM2094, BCAM2176, MetaCyc_GJI4_628_MONOMER, MetaCyc_GJI4_2285_MONOMER, MetaCyc_GJI4_2270_MONOMER, MetaCyc_GJI4_5805_MONOMER, MetaCyc_GJI4_310_MONOMER, BCAL0042, MetaCyc_GJI4_43_MONOMER, BCAL0611, BCAL0779, BCAL1321, BCAM0478, BCAM1224, MetaCyc_GJI4_4099_MONOMER, MetaCyc_GJI4_4848_MONOMER, MetaCyc_GJI4_639_MONOMER, MetaCyc_GJI4_1344_MONOMER, MetaCyc_GJI4_1528_MONOMER, MetaCyc_GJI4_6857_MONOMER, MetaCyc_GJI4_6508_MONOMER, MetaCyc_GJI4_6590_MONOMER, MetaCyc_GJI4_5181_MONOMER, MetaCyc_GJI4_6212_MONOMER, MetaCyc_GJI4_6262_MONOMER